One subsystem of FNED7-bin-2 (celawson87/reverseEcology), a genome-scale metabolic model of an organism or community that the file does not name: 3 reactions and 4 genes.
The model file names no subsystems; reactions are grouped by the subsystem or pathway that their identifiers have in BiGG, VMH, KEGG or MetaCyc, so a group may be only a fragment of its pathway.

1. R Butane 2 3 diol NAD oxidoreductase, EC 1.1.1.4
   NAD + BDOH <=> NADH + H+ + ACTN  (cytosol)
   Genes: FNED7-bin-2_CDS_1492

2. Acetoin racemase, EC 5.1.2.4
   ACTN <=> (S)-Acetoin  (cytosol)
   Genes: FNED7-bin-2_CDS_2610

3. Acetoacetate:CoA ligase (AMP-forming), EC 6.2.1.16
   ATP + CoA + Acetoacetate => PPi + AMP + H+ + Acetoacetyl-CoA  (cytosol)
   Genes: FNED7-bin-2_CDS_2013 or FNED7-bin-2_CDS_2730

Subsystem: Butanoate metabolism